One subsystem of AGORA2 Helicobacter pylori GAM263BFi, a genome-scale metabolic model of Helicobacter pylori GAM263BFi, version 2.01: 11 reactions and 6 genes.
Reactions are grouped by the subsystem they have in other AGORA2 strains.

1. ATP:2-deoxy-5-hydroxymethylcytidine-5-diphosphate phosphotransferase
   2-Deoxy-5-hydroxymethylcytidine-5-diphosphate + ATP ⇌ 2-Deoxy-5-hydroxymethylcytidine-5-triphosphate + ADP  (cytoplasm)
   Genes: WP_001956092.1

2. DUTP Diphosphatase, EC 3.6.1.-, 3.6.1.23, 3.6.1.9
   dUTP + H2O → dUMP + H+ + Diphosphate  (cytoplasm)
   Genes: HMPREF1419_RS08895
   Rhea 10251; KEGG R02100; MetaNetX MNXR97822

3. 5-Nucleotidase (dUMP), EC 3.1.3.5, 3.1.3.89
   dUMP + H2O → Deoxyuridine + phosphate  (cytoplasm)
   Genes: WP_001956349.1 or HMPREF1419_RS06235
   Rhea 29358; KEGG R02102; MetaNetX MNXR102028

4. 5-Nucleotidase (UMP), EC 3.1.3.5
   H2O + UMP → phosphate + Uridine  (cytoplasm)
   Genes: WP_001956349.1
   Rhea 29362; KEGG R00963; MetaNetX MNXR102032

5. 5-Nucleotidase (dCMP), EC 3.1.3.5, 3.1.3.89
   dCMP + H2O → Deoxycytidine + phosphate  (cytoplasm)
   Genes: WP_001956349.1
   Rhea 29366; KEGG R01664; MetaNetX MNXR102033

6. Deoxycytidine Deaminase, EC 3.5.4.5
   Deoxycytidine + H2O + H+ → Deoxyuridine + Ammonium  (cytoplasm)
   Genes: HMPREF1419_RS05840
   Rhea 13436; KEGG R02485; MetaNetX MNXR97207

7. 5-Nucleotidase (CMP), EC 3.1.3.5, 3.1.3.91
   CMP + H2O → Cytidine + phosphate  (cytoplasm)
   Genes: WP_001956349.1
   Rhea 29370; KEGG R00511; MetaNetX MNXR102034

8. Cytidine Deaminase, EC 3.5.4.5
   Cytidine + H2O + H+ → Ammonium + Uridine  (cytoplasm)
   Genes: HMPREF1419_RS05840
   Rhea 16072; KEGG R01878; MetaNetX MNXR97039

9. 5-Nucleotidase (dTMP), EC 3.1.3.35, 3.1.3.5, 3.1.3.89
   dTMP + H2O → phosphate + Thymidine  (cytoplasm)
   Genes: WP_001956349.1
   Rhea 11083; KEGG R01569; MetaNetX MNXR102035

10. 5, 6-Dihydrouracil:NAD+ Oxidoreductase, EC 1.3.1.1
   5,6-dihydrouracil + NAD+ → H+ + NADH + uracil  (cytoplasm)
   Genes: WP_000643508.1
   MetaNetX MNXR5810

11. 5, 6-Dihydrothymine:NAD+ Oxidoreductase, EC 1.3.1.1
   H+ + NADH + Thymine → 5,6-dihydrothymine + NAD+  (cytoplasm)
   Genes: WP_000643508.1
   KEGG R01414; MetaNetX MNXR105323

Subsystem: Pyrimidine catabolism